Amino Sugar and Nucleotide Sugar Metabolism II (SMP0428874)

Organism: Bacteroides dorei DSM 17855
Category: Metabolite Pathway / Metabolic
Propagated by homology from SMP0000906

Summary:
The synthesis of amino sugars and nucleotide sugars starts with the phosphorylation of N-Acetylmuramic acid (MurNac) through its transport from the periplasmic space to the cytoplasm. Once in the cytoplasm, MurNac and water undergo a reversible reaction through a N-acetylmuramic acid 6-phosphate etherase, producing a D-lactic acid and N-Acetyl-D-Glucosamine 6-phosphate. This latter compound can also be introduced into the cytoplasm through a phosphorylating PTS permase in the inner membrane that allows for the transport of N-Acetyl-D-glucosamine from the periplasmic space. N-Acetyl-D-Glucosamine 6-phosphate can also be obtained from chitin dependent reactions. Chitin is hydrated through a bifunctional chitinase to produce chitobiose. This in turn gets hydrated by a beta-hexosaminidase to produce N-acetyl-D-glucosamine. The latter undergoes an atp dependent phosphorylation leading to the production of N-Acetyl-D-Glucosamine 6-phosphate. N-Acetyl-D-Glucosamine 6-phosphate is then be deacetylated in order to produce Glucosamine 6-phosphate through a N-acetylglucosamine-6-phosphate deacetylase. This compound can either be isomerized or deaminated into Beta-D-fructofuranose 6-phosphate through a glucosamine-fructose-6-phosphate aminotransferase and a glucosamine-6-phosphate deaminase respectively. Glucosamine 6-phosphate undergoes a reversible reaction to glucosamine 1 phosphate through a phosphoglucosamine mutase. This compound is then acetylated through a bifunctional protein glmU to produce a N-Acetyl glucosamine 1-phosphate. N-Acetyl glucosamine 1-phosphate enters the nucleotide sugar synthesis by reacting with UTP and hydrogen ion through a bifunctional protein glmU releasing pyrophosphate and a Uridine diphosphate-N-acetylglucosamine.This compound can either be isomerized into a UDP-N-acetyl-D-mannosamine or undergo a reaction with phosphoenolpyruvic acid through UDP-N-acetylglucosamine 1-carboxyvinyltransferase releasing a phosphate and a UDP-N-Acetyl-alpha-D-glucosamine-enolpyruvate. UDP-N-acetyl-D-mannosamine undergoes a NAD dependent dehydrogenation through a UDP-N-acetyl-D-mannosamine dehydrogenase, releasing NADH, a hydrogen ion and a UDP-N-Acetyl-alpha-D-mannosaminuronate, This compound is then used in the production of enterobacterial common antigens. UDP-N-Acetyl-alpha-D-glucosamine-enolpyruvate is reduced through a NADPH dependent UDP-N-acetylenolpyruvoylglucosamine reductase, releasing a NADP and a UDP-N-acetyl-alpha-D-muramate. This compound is involved in the D-glutamine and D-glutamate metabolism.